# Metabolic pathways - Ctenopharyngodon idella (grass carp) (part 4 of 13)
KEGG pathway cide01100
Organism: Ctenopharyngodon idella (grass carp) (Eukaryotes > Animals > Fishes > Cypriniformes)
Projected from a reference pathway through KEGG orthologs, so not all of it need apply to this organism.

Guanine ribonucleotide degradation, GMP => Urate (module M00959, complete in this genome):
(3) Guanine <=> Xanthine. Guanine + H2O <=> Xanthine + Ammonia (R01676, EC 3.5.4.3). Catalysed by guanine deaminase: gda (127512753).
(4) Xanthine <=> Urate. Reaction R02103 (xdh), as in step 7 of module M00958. Alternatively: Reaction R02107 (xdh), as in step 7 of module M00958.

C21-Steroid hormone biosynthesis, progesterone => cortisol/cortisone (module M00109, complete in this genome):
(1) Progesterone <=> 17alpha-Hydroxyprogesterone. Reaction R02211. No gene is listed for this step.
(2) 17alpha-Hydroxyprogesterone <=> 11-Deoxycortisol. 17alpha-Hydroxyprogesterone + [Reduced NADPH---hemoprotein reductase] + Oxygen <=> 11-Deoxycortisol + [Oxidized NADPH---hemoprotein reductase] + H2O (R03326, EC 1.14.14.16). Catalysed by steroid 21-monooxygenase: cyp21a2 (127496722).
(3) 11-Deoxycortisol <=> Cortisol. 11-Deoxycortisol + 2 Reduced ferredoxin + Oxygen + 2 H+ <=> Cortisol + 2 Oxidized ferredoxin + H2O (R02843, EC 1.14.15.4). Catalysed by steroid 11beta-monooxygenase: 127497506.
(4) Cortisol <=> Cortisone. Cortisol + NAD+ <=> Cortisone + NADH + H+ (R02834, EC 1.1.1.-). Catalysed by corticosteroid 11-beta-dehydrogenase isozyme 2: hsd11b2 (127516058). Alternatively: Cortisol + NADP+ <=> Cortisone + NADPH + H+ (R02836, EC 1.1.1.146). Catalysed by corticosteroid 11-beta-dehydrogenase isozyme 1: hsd11b1lb (127502556), hsd11b1la (127521378).

Thyroid hormone biosynthesis, tyrosine => triiodothyronine/thyroxine (module M00043, complete in this genome):
(1) L-Tyrosine <=> 3-Iodo-L-tyrosine. Hydroiodic acid + 3-Iodo-L-tyrosine <=> Iodine + L-Tyrosine (R03539, EC 1.11.1.8). Catalysed by thyroid peroxidase: tpo (127498092), epx (127507673).
(2) 3-Iodo-L-tyrosine <=> 3,5-Diiodo-L-tyrosine. Hydroiodic acid + 3,5-Diiodo-L-tyrosine <=> 3-Iodo-L-tyrosine + Iodine (R03973, EC 1.11.1.8). Catalysed by thyroid peroxidase: tpo, epx.
(3) 3,5-Diiodo-L-tyrosine <=> Triiodothyronine. 3-Iodo-L-tyrosine + 3,5-Diiodo-L-tyrosine + Hydrogen peroxide <=> Triiodothyronine + Dehydroalanine + 2 H2O (R03953, EC 1.11.1.8). Catalysed by thyroid peroxidase: tpo, epx.
(4) From the product of step 2: 3,5-Diiodo-L-tyrosine <=> Thyroxine. 2 3,5-Diiodo-L-tyrosine + Hydrogen peroxide <=> Thyroxine + Dehydroalanine + 2 H2O (R03208, EC 1.11.1.8). Catalysed by thyroid peroxidase: tpo, epx.

Adenine ribonucleotide biosynthesis, IMP => ADP,ATP (module M00049, complete in this genome):
(1) IMP <=> N6-(1,2-Dicarboxyethyl)-AMP. GTP + IMP + L-Aspartate <=> GDP + Orthophosphate + N6-(1,2-Dicarboxyethyl)-AMP (R01135, EC 6.3.4.4). Catalysed by adenylosuccinate synthase: adss1 (127498243), 127498426, adss2l (127503501), adss2 (127525383).
(2) N6-(1,2-Dicarboxyethyl)-AMP <=> AMP. N6-(1,2-Dicarboxyethyl)-AMP <=> Fumarate + AMP (R01083, EC 4.3.2.2). Catalysed by adenylosuccinate lyase: adsl.
(3) AMP => ADP. ATP + AMP <=> 2 ADP (R00127, EC 2.7.4.3). Catalysed by adenylate kinase: ak7b (127498647), ak2 (127500795), ak1 (127512030), ak5l (127512673), ak8 (127512702), ak4 (127513993), ak5 (127523548); adenylate kinase: ak6 (127512858); adenylate/nucleoside-diphosphate kinase: ak9. Alternatively: Nucleoside triphosphate + AMP <=> NDP + ADP (R00333, EC 2.7.4.10). Catalysed by nucleoside-triphosphate--adenylate kinase: ak3 (127520550).
(4) ADP <=> ATP. ATP + NDP <=> ADP + Nucleoside triphosphate (R00331, EC 2.7.4.6). Catalysed by nucleoside-diphosphate kinase: 127500484, nme6, nme4, nme3, nme7, nme2a; adenylate/nucleoside-diphosphate kinase: ak9.

Inositol phosphate metabolism, PI=> PIP2 => Ins(1,4,5)P3 => Ins(1,3,4,5)P4 (module M00130, complete in this genome):
(1) 1-Phosphatidyl-D-myo-inositol <=> 1-Phosphatidyl-1D-myo-inositol 4-phosphate. ATP + 1-Phosphatidyl-D-myo-inositol <=> ADP + 1-Phosphatidyl-1D-myo-inositol 4-phosphate (R03361, EC 2.7.1.67). Catalysed by phosphatidylinositol 4-kinase A: pi4kab (127517309), pi4kaa (127519988); phosphatidylinositol 4-kinase type 2: pi4k2b (127515484), pi4k2a (127519759); phosphatidylinositol 4-kinase B: pi4kb (127497169).
(2) 1-Phosphatidyl-1D-myo-inositol 4-phosphate <=> 1-Phosphatidyl-D-myo-inositol 4,5-bisphosphate. ATP + 1-Phosphatidyl-1D-myo-inositol 4-phosphate <=> ADP + 1-Phosphatidyl-D-myo-inositol 4,5-bisphosphate (R03469, EC 2.7.1.68). Catalysed by 1-phosphatidylinositol-4-phosphate 5-kinase: pip5k1ab (127497735), pip5k1aa (127501247), pip5k1bb (127517840), pip5k1ba (127521088), pip5k1ca (127521806), pip5k1cb (127522651); phosphatidylinositol-4-phosphate 5-kinase-like protein 1: pip5kl1 (127512415).
(3) 1-Phosphatidyl-D-myo-inositol 4,5-bisphosphate <=> D-myo-Inositol 1,4,5-trisphosphate. 1-Phosphatidyl-D-myo-inositol 4,5-bisphosphate + H2O <=> D-myo-Inositol 1,4,5-trisphosphate + 1,2-Diacyl-sn-glycerol (R03435, EC 3.1.4.11). Catalysed by phosphatidylinositol phospholipase C, gamma-1: plcg1 (127504476); phosphatidylinositol phospholipase C, delta: 127496006, plcd1b (127501676), plcd1a (127505880), plcd3a (127508397), plcd4b (127518361), plcd4a (127521048), plcd3b (127523549); phosphatidylinositol phospholipase C, beta: 127498080, plcb4a (127498081), plcb2 (127498831), plcb1l (127501913), plcb4b (127501914), plcb3 (127516205); phosphatidylinositol phospholipase C, gamma-2: plcg2 (127500215); phosphatidylinositol phospholipase C, epsilon: plce1 (127523426).
(4) D-myo-Inositol 1,4,5-trisphosphate <=> 1D-myo-Inositol 1,3,4,5-tetrakisphosphate. ATP + D-myo-Inositol 1,4,5-trisphosphate <=> ADP + 1D-myo-Inositol 1,3,4,5-tetrakisphosphate (R03433, EC 2.7.1.127). Catalysed by 1D-myo-inositol-triphosphate 3-kinase: itpka (127498218), itpkcb (127499412), itpkb (127502437), itpkca (127503236).

Inositol phosphate metabolism, Ins(1,3,4,5)P4 => Ins(1,3,4)P3 => myo-inositol (module M00131, complete in this genome):
(1) 1D-myo-Inositol 1,3,4,5-tetrakisphosphate <=> 1D-myo-Inositol 1,3,4-trisphosphate. 1D-myo-Inositol 1,3,4,5-tetrakisphosphate + H2O <=> 1D-myo-Inositol 1,3,4-trisphosphate + Orthophosphate (R03430, EC 3.1.3.56). Catalysed by inositol polyphosphate 5-phosphatase INPP5A: inpp5l (127517548), inpp5a (127525421); inositol polyphosphate 5-phosphatase INPP5J/K: inpp5ka (127495689), inpp5ja (127521710).
(2) 1D-myo-Inositol 1,3,4-trisphosphate <=> D-myo-Inositol 3,4-bisphosphate. 1D-myo-Inositol 1,3,4-trisphosphate + H2O <=> D-myo-Inositol 3,4-bisphosphate + Orthophosphate (R03427, EC 3.1.3.57). Catalysed by inositol polyphosphate 1-phosphatase: inpp1 (127522683).
(3) D-myo-Inositol 3,4-bisphosphate <=> 1D-myo-Inositol 3-phosphate. D-myo-Inositol 3,4-bisphosphate + H2O <=> 1D-myo-Inositol 3-phosphate + Orthophosphate (R04372, EC 3.1.3.66). Catalysed by inositol polyphosphate-4-phosphatase: inpp4ab (127515012), inpp4aa (127518948), inpp4b (127520964).
(4) 1D-myo-Inositol 3-phosphate <=> myo-Inositol. 1D-myo-Inositol 3-phosphate + H2O <=> myo-Inositol + Orthophosphate (R01187, EC 3.1.3.25). Catalysed by myo-inositol-1(or 4)-monophosphatase: impa2 (127506423), impa1 (127524999).

C1-unit interconversion, eukaryotes (module M00141, complete in this genome):
(1) Tetrahydrofolate <=> 5,10-Methylenetetrahydrofolate. 5,10-Methylenetetrahydrofolate + Glycine + H2O <=> Tetrahydrofolate + L-Serine (R00945, EC 2.1.2.1). Catalysed by glycine hydroxymethyltransferase: shmt1 (127509530), shmt2 (127513883).
(2) 5,10-Methylenetetrahydrofolate <=> 5,10-Methenyltetrahydrofolate. 5,10-Methylenetetrahydrofolate + NADP+ <=> 5,10-Methenyltetrahydrofolate + NADPH (R01220, EC 1.5.1.5). Catalysed by methylenetetrahydrofolate dehydrogenase (NADP+) / methenyltetrahydrofolate cyclohydrolase / formyltetrahydrofolate synthetase: mthfd1b (127498593).
(3) 5,10-Methenyltetrahydrofolate <=> 10-Formyltetrahydrofolate. 5,10-Methenyltetrahydrofolate + H2O <=> 10-Formyltetrahydrofolate + H+ (R01655, EC 3.5.4.9). Catalysed by methylenetetrahydrofolate dehydrogenase (NADP+) / methenyltetrahydrofolate cyclohydrolase / formyltetrahydrofolate synthetase: mthfd1b.
(4) 10-Formyltetrahydrofolate <=> Tetrahydrofolate. Tetrahydrofolate + Formate + ATP <=> ADP + Orthophosphate + 10-Formyltetrahydrofolate (R00943, EC 6.3.4.3). Catalysed by methylenetetrahydrofolate dehydrogenase (NADP+) / methenyltetrahydrofolate cyclohydrolase / formyltetrahydrofolate synthetase: mthfd1b; monofunctional C1-tetrahydrofolate synthase, mitochondrial: mthfd1l (127502967).

Histidine degradation, histidine => N-formiminoglutamate => glutamate (module M00045, complete in this genome):
(1) L-Histidine <=> Urocanate. L-Histidine <=> Urocanate + Ammonia (R01168, EC 4.3.1.3). Catalysed by histidine ammonia-lyase: hal (127507421).
(2) Urocanate <=> 4-Imidazolone-5-propanoate. 4-Imidazolone-5-propanoate <=> Urocanate + H2O (R02914, EC 4.2.1.49). Catalysed by urocanate hydratase: uroc1 (127514966).
(3) 4-Imidazolone-5-propanoate <=> N-Formimino-L-glutamate. 4-Imidazolone-5-propanoate + H2O <=> N-Formimino-L-glutamate (R02288, EC 3.5.2.7). Catalysed by imidazolonepropionase: amdhd1 (127515369).
(4) N-Formimino-L-glutamate <=> N-Formyl-L-glutamate. Reaction R02286. No gene is listed for this step.
(5) N-Formyl-L-glutamate <=> L-Glutamate. Reaction R00525. No gene is listed for this step.
- Alternative to steps 4-5: N-Formimino-L-glutamate <=> L-Glutamate. 5-Formiminotetrahydrofolate + L-Glutamate <=> Tetrahydrofolate + N-Formimino-L-glutamate (R02287, EC 2.1.2.5). Catalysed by glutamate formiminotransferase / formiminotetrahydrofolate cyclodeaminase: ftcd (127521049).

Coenzyme A biosynthesis, pantothenate => CoA (module M00120, complete in this genome):
(1) Pantothenate <=> D-4'-Phosphopantothenate. Reaction R03018. No gene is listed for this step.
(2) D-4'-Phosphopantothenate <=> (R)-4'-Phosphopantothenoyl-L-cysteine. ATP + D-4'-Phosphopantothenate + L-Cysteine <=> AMP + Diphosphate + (R)-4'-Phosphopantothenoyl-L-cysteine (R04230, EC 6.3.2.51). Catalysed by phosphopantothenate---cysteine ligase (ATP): ppcs (127522667).
(3) (R)-4'-Phosphopantothenoyl-L-cysteine <=> Pantetheine 4'-phosphate. (R)-4'-Phosphopantothenoyl-L-cysteine <=> Pantetheine 4'-phosphate + CO2 (R03269, EC 4.1.1.36). Catalysed by phosphopantothenoylcysteine decarboxylase: ppcdc (127499787).
(4) Pantetheine 4'-phosphate <=> Dephospho-CoA. ATP + Pantetheine 4'-phosphate <=> Diphosphate + Dephospho-CoA (R03035, EC 2.7.7.3). Catalysed by phosphopantetheine adenylyltransferase / dephospho-CoA kinase: coasy (127506208).
(5) Dephospho-CoA <=> CoA. ATP + Dephospho-CoA <=> ADP + CoA (R00130, EC 2.7.1.24). Catalysed by dephospho-CoA kinase: dcakd (127506312); phosphopantetheine adenylyltransferase / dephospho-CoA kinase: coasy.

Glycine cleavage system (module M00621, complete in this genome):
(1) Glycine + Lipoylprotein <=> [Protein]-S8-aminomethyldihydrolipoyllysine + CO2 (R03425, EC 1.4.4.2). Catalysed by glycine cleavage system P protein (glycine dehydrogenase): gldc (127512970).
(2) [Protein]-S8-aminomethyldihydrolipoyllysine + Tetrahydrofolate <=> Dihydrolipoylprotein + 5,10-Methylenetetrahydrofolate + Ammonia (R04125, EC 2.1.2.10). Catalysed by glycine cleavage system T protein (aminomethyltransferase): amt (127517731).
(3) Dihydrolipoylprotein <=> Lipoylprotein. Dihydrolipoylprotein + NAD+ <=> Lipoylprotein + NADH + H+ (R03815, EC 1.8.1.4). Catalysed by dihydrolipoyl dehydrogenase: dldh.
(4) From the substrate of step 2: Glycine + Tetrahydrofolate <=> Ammonia + 5,10-Methylenetetrahydrofolate. Glycine + Tetrahydrofolate + NAD+ <=> 5,10-Methylenetetrahydrofolate + Ammonia + CO2 + NADH + H+ (R01221, EC 1.4.1.27). Catalysed by glycine cleavage system P protein (glycine dehydrogenase): gldc; dihydrolipoyl dehydrogenase: dldh; glycine cleavage system T protein (aminomethyltransferase): amt; glycine cleavage system H protein: gcsha (127499498), gcshb (127515742).

Galactose degradation, Leloir pathway, galactose => alpha-D-glucose-1P (module M00632, complete in this genome):
(1) D-Galactose <=> alpha-D-Galactose (R10619, EC 5.1.3.3). Catalysed by aldose 1-epimerase: galm (127525327).
(2) alpha-D-Galactose <=> alpha-D-Galactose 1-phosphate. ATP + alpha-D-Galactose <=> ADP + alpha-D-Galactose 1-phosphate (R01092, EC 2.7.1.6). Catalysed by galactokinase: galk1 (127523777).
(3) alpha-D-Galactose 1-phosphate + UDP-glucose <=> UDP-alpha-D-galactose + D-Glucose 1-phosphate. UDP-glucose + alpha-D-Galactose 1-phosphate <=> D-Glucose 1-phosphate + UDP-alpha-D-galactose (R00955, EC 2.7.7.12). Catalysed by UDPglucose--hexose-1-phosphate uridylyltransferase: galt (127519959).
(4) UDP-alpha-D-galactose <=> UDP-glucose. UDP-glucose <=> UDP-alpha-D-galactose (R00291, EC 5.1.3.2). Catalysed by UDP-glucose 4-epimerase: gale (127499208).

Sulfoglycolipids biosynthesis, ceramide/1-alkyl-2-acylglycerol => sulfatide/seminolipid (module M00067, complete in this genome):
(1) N-Acylsphingosine <=> Galactosylceramide. UDP-alpha-D-galactose + N-Acylsphingosine <=> UDP + Galactosylceramide (R01500, EC 2.4.1.47). Catalysed by ceramide galactosyltransferase: ugt8 (127518492).
(2) Galactosylceramide <=> Sulfatide. 3'-Phosphoadenylyl sulfate + Galactosylceramide <=> Adenosine 3',5'-bisphosphate + Sulfatide (R04017, EC 2.8.2.11). Catalysed by galactosylceramide sulfotransferase: 127509577, gal3st1a (127513656), gal3st1b (127520490).
(3) New starting compound: 1-Alkyl-2-acylglycerol <=> Galactosyl-1-alkyl-2-acylglycerol. 1-Alkyl-2-acylglycerol + UDP-alpha-D-galactose <=> Galactosyl-1-alkyl-2-acylglycerol + UDP (R10804, EC 2.4.1.47). Catalysed by ceramide galactosyltransferase: ugt8.
(4) Galactosyl-1-alkyl-2-acylglycerol <=> Seminolipid. 3'-Phosphoadenylyl sulfate + Galactosyl-1-alkyl-2-acylglycerol <=> Adenosine 3',5'-bisphosphate + Seminolipid (R10805, EC 2.8.2.11). Catalysed by galactosylceramide sulfotransferase: 127509577, gal3st1a, gal3st1b.

Dermatan sulfate degradation (module M00076, complete in this genome):
(1) Dermatan sulfate <=> (GalNAc)2 (GlcA)1 (LIdoA)1 (S)3. Reaction R07820. No gene is listed for this step.
(2) (GalNAc)2 (GlcA)1 (LIdoA)1 (S)3 <=> (GalNAc)2 (GlcA)1 (LIdoA)1 (S)2. G13041 + H2O <=> G13042 + Sulfate (R07821, EC 3.1.6.13). Catalysed by iduronate 2-sulfatase: ids.
(3) (GalNAc)2 (GlcA)1 (LIdoA)1 (S)2 <=> (GalNAc)2 (GlcA)1 (S)2. G13042 + H2O <=> G12336 + L-Iduronic acid (R07822, EC 3.2.1.76). Catalysed by L-iduronidase: idua.
(4) (GalNAc)2 (GlcA)1 (S)2 <=> (GalNAc)2 (GlcA)1 (S)1. G12336 + H2O <=> G13043 + Sulfate (R07823, EC 3.1.6.12). Catalysed by arylsulfatase B: 127504045.
(5) (GalNAc)2 (GlcA)1 (S)1 <=> DWA-2. G13043 + H2O <=> DWA-2 + N-Acetylgalactosamine (R07824, EC 3.2.1.35). Catalysed by hyaluronoglucosaminidase: hyal6 (127507195), spam1 (127507651), hyal4 (127507675), hyal2a (127514288), hyal1 (127514290), si:dkey-72l14.3 (127517725), hyal3 (127517730), hyal2b (127521047).

Fatty acid biosynthesis, initiation (module M00082, complete in this genome):
(1) Acetyl-CoA <=> Malonyl-CoA. ATP + Acetyl-CoA + HCO3- <=> ADP + Orthophosphate + Malonyl-CoA (R00742, EC 6.4.1.2). Catalysed by acetyl-CoA carboxylase / biotin carboxylase 2: acacb (127512572); acetyl-CoA carboxylase / biotin carboxylase 1: acaca (127512192).
(2) Malonyl-CoA <=> Malonyl-[acyl-carrier protein]. Malonyl-CoA + Acyl-carrier protein <=> CoA + Malonyl-[acyl-carrier protein] (R01626, EC 2.3.1.39, 2.3.1.85). Catalysed by [acyl-carrier-protein] S-malonyltransferase: mcat (127511384); fatty acid synthase, animal type: fasn.
(3) From the substrate of step 1: Acetyl-CoA <=> Acetyl-[acyl-carrier protein]. Acetyl-CoA + Acyl-carrier protein <=> CoA + Acetyl-[acyl-carrier protein] (R01624, EC 2.3.1.85). Catalysed by fatty acid synthase, animal type: fasn.
(4) Acetyl-[acyl-carrier protein] + Malonyl-[acyl-carrier protein] <=> Acetoacetyl-[acp]. Reaction R04355 (fasn, oxsm), as in step 1 of module M00083.

Triacylglycerol biosynthesis (module M00089, complete in this genome):
(1) sn-Glycerol 3-phosphate <=> 1-Acyl-sn-glycerol 3-phosphate. sn-Glycerol 3-phosphate + Acyl-CoA <=> 1-Acyl-sn-glycerol 3-phosphate + CoA (R00851, EC 2.3.1.15). Catalysed by glycerol-3-phosphate O-acyltransferase 1/2: gpam (127523583); glycerol-3-phosphate O-acyltransferase 3/4: gpat3 (127503688), 127517645, gpat4 (127521278).
(2) 1-Acyl-sn-glycerol 3-phosphate <=> Phosphatidate. Phosphatidate + CoA <=> 1-Acyl-sn-glycerol 3-phosphate + Acyl-CoA (R02241, EC 2.3.1.51). Catalysed by lysophosphatidate acyltransferase: agpat2 (127503518); lysocardiolipin and lysophospholipid acyltransferase: lclat1 (127524973); lysophosphatidiate acyltransferase: agpat5 (127524848).
(3) Phosphatidate <=> 1,2-Diacyl-sn-glycerol. Phosphatidate + H2O <=> 1,2-Diacyl-sn-glycerol + Orthophosphate (R02239, EC 3.1.3.4). Catalysed by phospholipid phosphatase: plpp3 (127502687), plpp1b (127517388), plpp1a (127521298), plpp2b (127521392), plpp2a (127522888); phosphatidate phosphatase LPIN: lpin1a (127498137), lpin1b (127502534), zgc:123305 (127514502), lpin2 (127524193).
(4) 1,2-Diacyl-sn-glycerol <=> Triacylglycerol. Triacylglycerol + CoA <=> 1,2-Diacyl-sn-glycerol + Acyl-CoA (R02251, EC 2.3.1.20). Catalysed by diacylglycerol O-acyltransferase 1: dgat1b (127497376).

UDP-GlcNAc biosynthesis, eukaryotes, Fru-6P => UDP-GlcNAc (module M00892, complete in this genome):
(1) D-Fructose 6-phosphate <=> D-Glucosamine 6-phosphate. L-Glutamine + D-Fructose 6-phosphate <=> L-Glutamate + D-Glucosamine 6-phosphate (R00768, EC 2.6.1.16). Catalysed by glutamine---fructose-6-phosphate transaminase (isomerizing): gfpt2 (127503178), gfpt1 (127517527).
(2) D-Glucosamine 6-phosphate <=> N-Acetyl-D-glucosamine 6-phosphate. Acetyl-CoA + D-Glucosamine 6-phosphate <=> CoA + N-Acetyl-D-glucosamine 6-phosphate (R02058, EC 2.3.1.4). Catalysed by glucosamine-phosphate N-acetyltransferase: gnpnat1 (127498539).
(3) N-Acetyl-D-glucosamine 6-phosphate <=> N-Acetyl-alpha-D-glucosamine 1-phosphate (R08193, EC 5.4.2.3). Catalysed by phosphoacetylglucosamine mutase: pgm3 (127510481).
(4) N-Acetyl-alpha-D-glucosamine 1-phosphate <=> UDP-N-acetyl-alpha-D-glucosamine. UTP + N-Acetyl-alpha-D-glucosamine 1-phosphate <=> Diphosphate + UDP-N-acetyl-alpha-D-glucosamine (R00416, EC 2.7.7.23). Catalysed by UDP-N-acetylglucosamine/UDP-N-acetylgalactosamine diphosphorylase: uap1l1 (127512413), uap1 (127514114).

GPI-anchor remodeling (module M00983, complete in this genome):
(1) C22970 <=> C22971. C22970 + H2O <=> C22971 + Hexadecanoic acid (R13398, EC 3.-.-.-). Catalysed by GPI inositol-deacylase: pgap1 (127518597).
(2) C22971 <=> C22963. C22971 + H2O <=> C22963 + Ethanolamine phosphate (R13399, EC 3.1.-.-). Catalysed by ethanolamine phosphate phosphodiesterase: mppe1 (127506338).
(3) C22963 <=> C22964. C22963 + H2O <=> C22964 + Unsaturated fatty acid (R13394, EC 3.1.1.-). Catalysed by post-GPI attachment to proteins factor 3: pgap3 (127523479).
(4) C22964 <=> C22965. C22964 + Stearoyl-CoA <=> C22965 + CoA (R13396, EC 2.3.1.-). Catalysed by post-GPI attachment to proteins factor 2: pgap2 (127503194).

C19-Steroid hormone biosynthesis, pregnenolone => testosterone => dihydrotestosterone (module M00976, complete in this genome):
(1) Pregnenolone <=> 17alpha-Hydroxypregnenolone. Reaction R03783. No gene is listed for this step.
(2) 17alpha-Hydroxypregnenolone <=> Dehydroepiandrosterone. Reaction R08517. No gene is listed for this step.
(3) Dehydroepiandrosterone <=> Androstenedione. Dehydroepiandrosterone + NAD+ <=> Androstenedione + NADH + H+ (R01837, EC 1.1.1.145, 5.3.3.1). Catalysed by 3beta-hydroxy-Delta5-steroid dehydrogenase / steroid Delta-isomerase: hsd3b1.
(4) Androstenedione <=> Testosterone. Testosterone + NAD+ <=> Androstenedione + NADH + H+ (R01836, EC 1.1.1.239). Catalysed by 17beta-estradiol 17-dehydrogenase / 3alpha(17beta)-hydroxysteroid dehydrogenase (NAD+): hsd17b2 (127507010); 17beta-estradiol 17-dehydrogenase / 3alpha(17beta)-hydroxysteroid dehydrogenase (NAD+) / 3-oxoacyl-[acyl-carrier protein] reductase alpha subunit: 127501449. Alternatively: Testosterone + NADP+ <=> Androstenedione + NADPH + H+ (R01838, EC 1.1.1.64). Catalysed by testosterone 17beta-dehydrogenase (NADP+): hsd17b3 (127517514).
(5) Testosterone <=> Dihydrotestosterone. Dihydrotestosterone + NADP+ <=> Testosterone + NADPH + H+ (R02497, EC 1.3.1.22). Catalysed by 3-oxo-5-alpha-steroid 4-dehydrogenase 1: srd5a1 (127500629); 3-oxo-5-alpha-steroid 4-dehydrogenase 3 / polyprenol reductase: srd5a3 (127501869).

Serine biosynthesis, glycerate-3P => serine (module M00020, complete in this genome):
(1) 3-Phospho-D-glycerate <=> 3-Phosphonooxypyruvate. 3-Phospho-D-glycerate + NAD+ <=> 3-Phosphonooxypyruvate + NADH + H+ (R01513, EC 1.1.1.95). Catalysed by D-3-phosphoglycerate dehydrogenase / 2-oxoglutarate reductase: phgdh (127518591).
(2) 3-Phosphonooxypyruvate <=> O-Phospho-L-serine. O-Phospho-L-serine + 2-Oxoglutarate <=> 3-Phosphonooxypyruvate + L-Glutamate (R04173, EC 2.6.1.52). Catalysed by phosphoserine aminotransferase: psat1 (127513397).
(3) O-Phospho-L-serine <=> L-Serine. O-Phospho-L-serine + H2O <=> L-Serine + Orthophosphate (R00582, EC 3.1.3.3). Catalysed by phosphoserine phosphatase: psph (127495401).

GABA (gamma-Aminobutyrate) shunt (module M00027, complete in this genome):
(1) L-Glutamate <=> 4-Aminobutanoate. L-Glutamate <=> 4-Aminobutanoate + CO2 (R00261, EC 4.1.1.15). Catalysed by glutamate decarboxylase: gad3 (127502152), gad2 (127505692), gad1b (127514299), gad1a (127519222).
(2) 4-Aminobutanoate <=> Succinate semialdehyde. 4-Aminobutanoate + 2-Oxoglutarate <=> Succinate semialdehyde + L-Glutamate (R01648, EC 2.6.1.19). Catalysed by 4-aminobutyrate aminotransferase / (S)-3-amino-2-methylpropionate transaminase: abat (127508545).
(3) Succinate semialdehyde <=> Succinate. Succinate semialdehyde + NAD+ + H2O <=> Succinate + NADH + H+ (R00713, EC 1.2.1.24). Catalysed by succinate-semialdehyde dehydrogenase: aldh5a1 (127497170).

C10-C20 isoprenoid biosynthesis, non-plant eukaryotes (module M00367, complete in this genome):
(1) Dimethylallyl diphosphate + Isopentenyl diphosphate <=> Geranyl diphosphate. Dimethylallyl diphosphate + Isopentenyl diphosphate <=> Diphosphate + Geranyl diphosphate (R01658, EC 2.5.1.1). Catalysed by farnesyl diphosphate synthase: fdps (127497754); geranylgeranyl diphosphate synthase, type III: ggps1 (127525479).
(2) Geranyl diphosphate + Isopentenyl diphosphate <=> trans,trans-Farnesyl diphosphate. Geranyl diphosphate + Isopentenyl diphosphate <=> Diphosphate + trans,trans-Farnesyl diphosphate (R02003, EC 2.5.1.10). Catalysed by farnesyl diphosphate synthase: fdps; geranylgeranyl diphosphate synthase, type III: ggps1.
(3) trans,trans-Farnesyl diphosphate + Isopentenyl diphosphate <=> Geranylgeranyl diphosphate. trans,trans-Farnesyl diphosphate + Isopentenyl diphosphate <=> Diphosphate + Geranylgeranyl diphosphate (R02061, EC 2.5.1.29). Catalysed by geranylgeranyl diphosphate synthase, type III: ggps1.

Inositol phosphate metabolism, Ins(1,3,4)P3 => phytate (module M00132, complete in this genome):
(1) 1D-myo-Inositol 1,3,4-trisphosphate <=> 1D-myo-Inositol 1,3,4,6-tetrakisphosphate. ATP + 1D-myo-Inositol 1,3,4-trisphosphate <=> ADP + 1D-myo-Inositol 1,3,4,6-tetrakisphosphate (R03429, EC 2.7.1.159). Catalysed by inositol-1,3,4-trisphosphate 5/6-kinase / inositol-tetrakisphosphate 1-kinase: itpk1b (127499000), itpk1a (127502053).
(2) 1D-myo-Inositol 1,3,4,6-tetrakisphosphate <=> 1D-myo-Inositol 1,3,4,5,6-pentakisphosphate. ATP + 1D-myo-Inositol 1,3,4,6-tetrakisphosphate <=> ADP + 1D-myo-Inositol 1,3,4,5,6-pentakisphosphate (R03478, EC 2.7.1.140). Catalysed by inositol-polyphosphate multikinase: ipmkb (127523525), ipmka (127525469).
(3) 1D-myo-Inositol 1,3,4,5,6-pentakisphosphate <=> Phytic acid. Phytic acid + ADP <=> 1D-myo-Inositol 1,3,4,5,6-pentakisphosphate + ATP (R05202, EC 2.7.1.158). Catalysed by inositol-pentakisphosphate 2-kinase: ippk (127520118).

Glycosaminoglycan biosynthesis, chondroitin sulfate backbone (module M00058, complete in this genome):
(1) (Gal)2 (GlcA)1 (Xyl)1 (Ser)1 <=> (Gal)2 (GalNAc)1 (GlcA)1 (Xyl)1 (Ser)1. UDP-N-acetyl-D-galactosamine + G00157 <=> UDP + G00158 (R05929, EC 2.4.1.174). Catalysed by chondroitin sulfate N-acetylgalactosaminyltransferase 1/2: csgalnact1a (127521295), csgalnact2 (127524443).
(2) (Gal)2 (GalNAc)1 (GlcA)1 (Xyl)1 (Ser)1 <=> (Gal)2 (GalNAc)1 (GlcA)2 (Xyl)1 (Ser)1. UDP-D-glucuronate + G00158 <=> UDP + G00159 (R05931, EC 2.4.1.226). Catalysed by chondroitin polymerizing factor 2: chpf2 (127515520); chondroitin sulfate synthase: chsy1 (127516712).
(3) (Gal)2 (GalNAc)1 (GlcA)2 (Xyl)1 (Ser)1 <=> (Gal)2 (GalNAc)2 (GlcA)2 (Xyl)1 (Ser)1. UDP-N-acetyl-D-galactosamine + G00159 <=> UDP + G00160 (R05932, EC 2.4.1.175). Catalysed by chondroitin sulfate synthase: chsy1.

Glycosaminoglycan biosynthesis, heparan sulfate backbone (module M00059, complete in this genome):
(1) (Gal)2 (GlcA)1 (Xyl)1 (Ser)1 <=> (Gal)2 (GlcA)1 (GlcNAc)1 (Xyl)1 (Ser)1. UDP-N-acetyl-D-glucosamine + G00157 <=> UDP + G00162 (R05930, EC 2.4.1.223). Catalysed by alpha-1,4-N-acetylglucosaminyltransferase EXTL2: extl2 (127498009); alpha-1,4-N-acetylglucosaminyltransferase EXTL3: extl3 (127502195).
(2) (Gal)2 (GlcA)1 (GlcNAc)1 (Xyl)1 (Ser)1 <=> (Gal)2 (GlcA)2 (GlcNAc)1 (Xyl)1 (Ser)1. UDP-D-glucuronate + G00162 <=> UDP + G00163 (R05935, EC 2.4.1.225). Catalysed by glucuronyl/N-acetylglucosaminyl transferase EXT1: 127497324; glucuronyl/N-acetylglucosaminyl transferase EXT2: ext2 (127515571).
(3) (Gal)2 (GlcA)2 (GlcNAc)1 (Xyl)1 (Ser)1 <=> (Gal)2 (GlcA)2 (GlcNAc)2 (Xyl)1 (Ser)1. UDP-N-acetyl-D-glucosamine + G00163 <=> UDP + G00164 (R05936, EC 2.4.1.224). Catalysed by alpha-1,4-N-acetylglucosaminyltransferase EXTL3: extl3.

Creatine pathway (module M00047, complete in this genome):
(1) L-Arginine <=> Guanidinoacetate. L-Arginine + Glycine <=> L-Ornithine + Guanidinoacetate (R00565, EC 2.1.4.1). Catalysed by glycine amidinotransferase: gatm (127499773).
(2) Guanidinoacetate <=> Creatine. S-Adenosyl-L-methionine + Guanidinoacetate <=> S-Adenosyl-L-homocysteine + Creatine (R01883, EC 2.1.1.2). Catalysed by guanidinoacetate N-methyltransferase: gamt (127522589).
(3) Creatine <=> Phosphocreatine. ATP + Creatine <=> ADP + Phosphocreatine (R01881, EC 2.7.3.2). Catalysed by creatine kinase: ckbb (127502034), ckmt1 (127507588), ckmt2b (127513617), ckmt2a (127520303), ckba (127524445); creatine kinase M-type: ckmb (127495087).
(4) Phosphocreatine <=> Creatinine. Phosphocreatine <=> Creatinine + Orthophosphate (R07420). Non-enzymatic.

Acylglycerol degradation (module M00098, complete in this genome):
(1) Triacylglycerol <=> 1,2-Diacyl-sn-glycerol. Triacylglycerol + H2O <=> 1,2-Diacyl-sn-glycerol + Fatty acid (R02250, EC 3.1.1.3). Catalysed by bile salt-stimulated lipase: 127503333, 127524499; patatin-like phospholipase domain-containing protein 2: pnpla2 (127506686); endothelial lipase: lipg (127517435).
(2) 1,2-Diacyl-sn-glycerol <=> 1-Acylglycerol. 1,2-Diacyl-sn-glycerol + H2O <=> 1-Acylglycerol + Fatty acid (R02687, EC 3.1.1.3). Catalysed by bile salt-stimulated lipase: 127503333, 127524499; patatin-like phospholipase domain-containing protein 2: pnpla2; endothelial lipase: lipg.
(3) 1-Acylglycerol <=> Glycerol. 1-Acylglycerol + H2O <=> Glycerol + Fatty acid (R01351, EC 3.1.1.23). Catalysed by acylglycerol lipase: mgll (127517736); abhydrolase domain-containing protein 16A: abhd16a (127496976).

Sphingosine biosynthesis (module M00099, complete in this genome):
(1) Palmitoyl-CoA <=> 3-Dehydrosphinganine. Reaction R01281. No gene is listed for this step.
(2) 3-Dehydrosphinganine <=> Sphinganine. Sphinganine + NADP+ <=> 3-Dehydrosphinganine + NADPH + H+ (R02978, EC 1.1.1.102). Catalysed by 3-dehydrosphinganine reductase: kdsr (127497295).
(3) Sphinganine <=> Dihydroceramide. Acyl-CoA + Sphinganine <=> CoA + Dihydroceramide (R06517, EC 2.3.1.297, 2.3.1.298, 2.3.1.299). Catalysed by sphingoid base N-stearoyltransferase: cers1 (127520465); very-long-chain ceramide synthase: cers2a (127501041); very-long-chain ceramide synthase / ultra-long-chain ceramide synthase: cers3a (127516724).
(4) Dihydroceramide <=> N-Acylsphingosine. Reaction R06519. No gene is listed for this step.
(5) N-Acylsphingosine <=> Sphingosine. N-Acylsphingosine + H2O <=> Fatty acid + Sphingosine (R01494, EC 3.5.1.23). Catalysed by acid ceramidase: asah1a (127494660), asah1b (127495397); neutral ceramidase: asah2 (127523682).

Propanoyl-CoA metabolism, propanoyl-CoA => succinyl-CoA (module M00741, complete in this genome):
(1) Propanoyl-CoA <=> (S)-Methylmalonyl-CoA. ATP + Propanoyl-CoA + HCO3- <=> ADP + Orthophosphate + (S)-Methylmalonyl-CoA (R01859, EC 6.4.1.3). Catalysed by propionyl-CoA carboxylase alpha subunit: pcca (127509221); propionyl-CoA carboxylase beta subunit: pccb (127525734).
(2) (S)-Methylmalonyl-CoA <=> (R)-Methylmalonyl-CoA. (R)-Methylmalonyl-CoA <=> (S)-Methylmalonyl-CoA (R02765, EC 5.1.99.1). Catalysed by methylmalonyl-CoA/ethylmalonyl-CoA epimerase: mcee (127515461).
(3) (R)-Methylmalonyl-CoA <=> Succinyl-CoA (R00833, EC 5.4.99.2). Catalysed by methylmalonyl-CoA mutase: mmut (127502288).

UDP-Glc biosynthesis, Glc => UDP-Glc (module M00549, complete in this genome):
(1) alpha-D-Glucose <=> alpha-D-Glucose 6-phosphate. Reaction R01786 (hk2, hkdc1, hk1, gck), as in step 1 of module M00001.
(2) alpha-D-Glucose 6-phosphate <=> D-Glucose 1-phosphate. D-Glucose 1-phosphate <=> alpha-D-Glucose 6-phosphate (R00959, EC 5.4.2.2). Catalysed by phosphoglucomutase: pgm1 (127513990), 127523241; phosphoglucomutase / phosphopentomutase: pgm2 (127522580).
(3) D-Glucose 1-phosphate <=> UDP-glucose. UTP + D-Glucose 1-phosphate <=> Diphosphate + UDP-glucose (R00289, EC 2.7.7.9). Catalysed by UTP--glucose-1-phosphate uridylyltransferase: ugp2b (127498143), ugp2a (127521374).

Betaine biosynthesis, choline => betaine (module M00555, complete in this genome):
(1) Choline <=> Betaine aldehyde. Choline + Acceptor <=> Betaine aldehyde + Reduced acceptor (R01025, EC 1.1.99.1). Catalysed by choline dehydrogenase: chdh (127517658).
(2) Betaine aldehyde <=> Betaine. Betaine aldehyde + NAD+ + H2O <=> Betaine + NADH + 2 H+ (R02565, EC 1.2.1.8). Catalysed by aldehyde dehydrogenase family 7 member A1: aldh7a1. Alternatively: Betaine aldehyde + NADP+ + H2O <=> Betaine + NADPH + 2 H+ (R02566, EC 1.2.1.8). Catalysed by aldehyde dehydrogenase family 7 member A1: aldh7a1.

Glycosphingolipid biosynthesis, ganglio series, LacCer => GT3 (module M00069, complete in this genome):
(1) Lactosylceramide <=> GM3. CMP-N-acetylneuraminate + Lactosylceramide <=> CMP + GM3 (R05937, EC 2.4.3.9). Catalysed by lactosylceramide alpha-2,3-sialyltransferase (sialyltransferase 9): st3gal5 (127494457).
